One subsystem of AGORA2 Escherichia coli P0299917 2, a genome-scale metabolic model of Escherichia coli P0299917 2, version 2.01: 17 reactions and 9 genes.

- L-alanine + proton + Pimeloyl-CoA <-> 8-Amino-7-oxononanoate + Carbon dioxide + Coenzyme A in the cytosol. 8-amino-7-oxononanoate synthase (EC 2.3.1.47), no gene assigned.
- 8-Amino-7-oxononanoate + S-Adenosyl-L-methionine <-> S-Adenosyl-4-methylthio-2-oxobutanoate + 7,8-Diaminononanoate in the cytosol. adenosylmethionine-8-amino-7-oxononanoate transaminase (EC 2.6.1.62), encoded by 1116048.3.910.peg.
- ATP + Carbon dioxide + 7,8-Diaminononanoate -> ADP + Dethiobiotin + 3 proton + hydrogenphosphate in the cytosol. dethiobiotin synthase (EC 6.3.3.3), encoded by 1116048.3.1925.peg or 1116048.3.914.peg.
- S-Adenosyl-L-methionine + Dethiobiotin + Sulfur -> Biotin + 5-Deoxyadenosine + proton + L-methionine in the cytosol. Biotin synthase (EC 2.8.1.6), encoded by 1116048.3.911.peg.
- d-biotin d-sulfoxide + proton + Nicotinamide adenine dinucleotide - reduced -> Biotin + Water + Nicotinamide adenine dinucleotide in the cytosol. Biotin sulfoxide reductase (EC 1.-.-.-), encoded by ECP02999172_RS20020.
- d-biotin d-sulfoxide + proton + Nicotinamide adenine dinucleotide phosphate - reduced -> Biotin + Water + Nicotinamide adenine dinucleotide phosphate in the cytosol. Biotin sulfoxide reductase (EC 1.-.-.-), encoded by ECP02999172_RS20020.
- Holocarboxylase (biotin covalent bound to Lys residue of apoC) + ATP + Bicarbonate -> ADP + Carboxybiotin-carboxyl-carrier protein + proton + hydrogenphosphate in the cytosol. biotin-carboxyl-carrier-protein:carbon-dioxide ligase (ADP-forming), encoded by ECP02999172_RS18565 and ECP02999172_RS18570 and unknown gene and ECP02999172_RS18705.
- S-Adenosyl-L-methionine + Malonyl-CoA -> S-Adenosyl-L-homocysteine + Malonyl-CoA methyl ester in the cytosol. Malonyl-CoA methyltransferase BioC (EC 2.1.1.197), no gene assigned.
- proton + Malonyl-[acyl-carrier protein] + Malonyl-CoA methyl ester -> 3-ketoglutaryl-ACP methyl ester + Carbon dioxide + Coenzyme A in the cytosol. Malonyl-CoA condensation catalyzed by FabH, no gene assigned.
- 3-ketoglutaryl-ACP methyl ester + proton + Nicotinamide adenine dinucleotide phosphate - reduced -> 3-hydroxyglutaryl-ACP methyl ester + Nicotinamide adenine dinucleotide phosphate in the cytosol. 3-ketoacyl-ACP-reductase (FabG), no gene assigned.
- 3-hydroxyglutaryl-ACP methyl ester -> Enoylglutaryl-ACP methyl ester + Water in the cytosol. 3-hydroxyacyl-ACP-dehydratase (FabZ), no gene assigned.
- Enoylglutaryl-ACP methyl ester + proton + Nicotinamide adenine dinucleotide phosphate - reduced -> Glutaryl-ACP methyl ester + Nicotinamide adenine dinucleotide phosphate in the cytosol. Enoyl-ACP-reductase (FabI), no gene assigned.
- Glutaryl-ACP methyl ester + proton + Malonyl-[acyl-carrier protein] -> 3-ketopimeloyl-ACP methyl ester + acyl carrier protein + Carbon dioxide in the cytosol. Glutaryl-ACP condensation catalyzed by FabB or FabF, no gene assigned.
- 3-ketopimeloyl-ACP methyl ester + proton + Nicotinamide adenine dinucleotide phosphate - reduced -> 3-hydroxypimeloyl-ACP methyl ester + Nicotinamide adenine dinucleotide phosphate in the cytosol. 3-ketoacyl-ACP-reductase (FabG), no gene assigned.
- 3-hydroxypimeloyl-ACP methyl ester -> Enoylpimeloyl-ACP methyl ester + Water in the cytosol. 3-hydroxyacyl-ACP-dehydratase (FabZ), no gene assigned.
- Enoylpimeloyl-ACP methyl ester + proton + Nicotinamide adenine dinucleotide phosphate - reduced -> Nicotinamide adenine dinucleotide phosphate + Pimeloyl-ACP methyl ester in the cytosol. Enoyl-ACP-reductase (FabI), no gene assigned.
- Water + Pimeloyl-ACP methyl ester -> proton + methanol + Pimeloyl-ACP in the cytosol. Cleavage of ester from pimeloyl-ACP methyl ester (BioH) (EC 3.1.1.85), encoded by 1116048.3.3763_4.peg.

Genes: 1116048.3.910.peg, ECP02999172_RS20020, ECP02999172_RS18565, ECP02999172_RS18570, ECP02999172_RS18705, 1116048.3.911.peg, 1116048.3.1925.peg, 1116048.3.914.peg, 1116048.3.3763_4.peg

Subsystem: Biotin metabolism